One subsystem of KBase model GCF_000023445.1, a genome-scale metabolic model of Maridesulfovibrio salexigens DSM 2638: 3 reactions and 3 genes.
The model file names no subsystems; reactions are grouped by the subsystem or pathway that their identifiers have in BiGG, VMH, KEGG or MetaCyc, so a group may be only a fragment of its pathway.

- L-Alanine + H+ + Pimeloyl-CoA => CoA + CO2 + 8-Amino-7-oxononanoate in the cytosol. 6-Carboxyhexanoyl-CoA:L-alanine C-carboxyhexanoyltransferase (decarboxylating) (EC 2.3.1.47), encoded by DESAL_RS07260.
- S-Adenosyl-L-methionine + 8-Amino-7-oxononanoate <=> 7-8-Diaminononanoate + S-Adenosyl-4-methylthio-2-oxobutanoate in the cytosol. S-Adenosyl-L-methionine:8-amino-7-oxononanoate aminotransferase (EC 2.6.1.62), encoded by DESAL_RS15080.
- ATP + CO2 + 7-8-Diaminononanoate => ADP + Phosphate + 3 H+ + Dethiobiotin in the cytosol. 7,8-Diaminononanoate:carbon-dioxide cyclo-ligase (EC 6.3.3.3), encoded by DESAL_RS15085.

Subsystem: Biotin metabolism